Pathway: Nitrogen metabolism - Colwellia sp. PAMC 20917
KEGG pathway coz00910
Organism: Colwellia sp. PAMC 20917 (Prokaryotes > Bacteria > other Gammaproteobacteria > Colwellia)
The steps and any description are KEGG's general ones. This genome's genes are matched to them by orthology.
Class: Metabolism > Energy metabolism

Dissimilatory nitrate reduction, nitrate => ammonia (module M00530, complete in this genome)
1. Nitrate => Nitrite. Nitrite + Acceptor + H2O <=> Nitrate + Reduced acceptor (R00798, EC 1.7.99.-). Catalysed by assimilatory nitrate reductase catalytic subunit: A3Q34_07000; nitrate reductase (cytochrome): A3Q34_14665; nitrate reductase (cytochrome), electron transfer subunit: A3Q34_14670. Alternatively: 2 Ferrocytochrome + Nitrate <=> 2 Ferricytochrome + Nitrite + H2O (R03071, EC 1.9.6.1). Catalysed by nitrate reductase (cytochrome): A3Q34_14665.
2. Nitrite => Ammonia. Ammonia + 3 NAD+ + 2 H2O <=> Nitrite + 3 NADH + 3 H+ (R00787, EC 1.7.1.15). Catalysed by nitrite reductase (NADH) large subunit: A3Q34_06980; nitrite reductase (NADH) small subunit: A3Q34_06985.

Further reactions
* Ammonia => L-Glutamine. ATP + L-Glutamate + Ammonia <=> ADP + Orthophosphate + L-Glutamine (R00253, EC 6.3.1.2). Catalysed by glutamine synthetase: glnA (A3Q34_08840).
* L-Glutamate <=> Ammonia. L-Glutamate + NAD+ + H2O <=> 2-Oxoglutarate + Ammonia + NADH + H+ (R00243, EC 1.4.1.2). Catalysed by glutamate dehydrogenase: A3Q34_17970.
* L-Glutamate <=> Ammonia. L-Glutamate + NADP+ + H2O <=> 2-Oxoglutarate + Ammonia + NADPH + H+ (R00248, EC 1.4.1.13). Catalysed by glutamate synthase (NADPH) large chain: gltB (A3Q34_11585); glutamate synthase (NADPH) small chain: A3Q34_11580.
* L-Glutamine => L-Glutamate. 2 L-Glutamate + NADP+ <=> L-Glutamine + 2-Oxoglutarate + NADPH + H+ (R00114, EC 1.4.1.13). Catalysed by glutamate synthase (NADPH) large chain: gltB; glutamate synthase (NADPH) small chain: A3Q34_11580.
* CO2 => HCO3-. HCO3- + H+ <=> CO2 + H2O (R10092, EC 4.2.1.1). Catalysed by carbonic anhydrase: A3Q34_14760.
* 2-Nitropropane => Nitrite. Ethylnitronate + Oxygen + Reduced FMN <=> Acetaldehyde + Nitrite + FMN + H2O (R00025, EC 1.13.12.16). Catalysed by nitronate monooxygenase: A3Q34_17575.

Other genes on the map
* A3Q34_06970: MFS transporter [K02575]

Modules complete in this genome
* Dissimilatory nitrate reduction, nitrate => ammonia (M00530)
